Drug metabolism - other enzymes in Gardnerella vaginalis
Subsystem of 2702.151 (emmamglass/bacterialvaginosis_interactions), a genome-scale metabolic model of Gardnerella vaginalis. It holds 7 reactions and 6 genes.
The model file names no subsystems; reactions are grouped by the subsystem or pathway that their identifiers have in BiGG, VMH, KEGG or MetaCyc, so a group may be only a fragment of its pathway.
The model names genes by KEGG entries, such as gva:HMPREF0424_1133. These are probably homologs, not this organism's own genes.

1. 6-Methylthiopurine 5'-Monophosphate Ribonucleotide:Diphosphate Phospho-D-Ribosyltransferase, EC 2.4.2.8
   6-Methylmercaptopurine + PRPP ⇌ 6-Methylthioinosine-5'-monophosphate + PPi + H+  (cytosol)
   Genes: gva:HMPREF0424_1133

2. 6-Thioinosine 5'-Monophosphate:Diphosphate Phospho-D-Ribosyltransferase, EC 2.4.2.8
   Mercaptopurine + PRPP ⇌ 6-Thioinosine 5'-monophosphate + PPi + H+  (cytosol)
   Genes: gva:HMPREF0424_1133

3. 6-thioinosine 5'-monophosphate:NAD+ oxidoreductase, EC 1.1.1.205
   6-Thioinosine 5'-monophosphate + H2O + NAD ⇌ 6-Thioxanthine 5'-monophosphate + NADH + H+  (cytosol)
   Genes: gva:HMPREF0424_0814 or gva:HMPREF0424_1082

4. 6-Thioxanthine 5'-Monophosphate:L-Glutamine Amido-Ligase (Amp-Forming), EC 6.3.5.2
   H2O + ATP + L-Glutamine + 6-Thioxanthine 5'-monophosphate ⇌ 6-Thioguanosine monophosphate + PPi + AMP + L-Glutamate + 3 H+  (cytosol)
   Genes: gva:HMPREF0424_0626

5. 6-Thioguanosine Monophosphate:Diphosphate Phospho-D-Ribosyltransferase, EC 2.4.2.8
   Thioguanine + PRPP ⇌ 6-Thioguanosine monophosphate + PPi + H+  (cytosol)
   Genes: gva:HMPREF0424_1133

6. 5-fluorouridine:phosphate alpha-D-ribosyltransferase, EC 2.4.2.3
   5-FU + Ribose 1-phosphate → 5-Fluorouridine + Phosphate  (cytosol)
   Genes: atm:ANT_25940

7. 5'-deoxy-5-fluorocytidine aminohydrolase, EC 3.5.4.5
   5'-Deoxy-5-fluorocytidine + H2O + H+ ⇌ Doxifluridine + NH3  (cytosol)
   Genes: gva:HMPREF0424_0498